376_genome (pavan-kumar-s/community_modelling): L-glutamine biosynthesis III
Organism: an organism or community that the file does not name
22 reactions and 8 genes.

1. ATP:pyruvate,phosphate phosphotransferase, EC 2.7.9.1
   Pyruvate + ATP + Phosphate → 2 H+ + AMP + PPi + Phosphoenolpyruvate  (cytosol)
   Genes: NODE_3_343637_340974
   KEGG R00206; MetaNetX MNXR103107

2. phosphate:oxaloacetate carboxy-lyase (adding phosphate;phosphoenolpyruvate-forming), EC 4.1.1.31
   CO2 + H2O + Phosphoenolpyruvate → H+ + Phosphate + Oxaloacetate  (cytosol)
   KEGG R00345; MetaNetX MNXR103096

3. acetyl-CoA:oxaloacetate C-acetyltransferase (thioester-hydrolysing), EC 2.3.3.16, 2.3.3.1, 4.1.3.7
   H2O + Acetyl-CoA + Oxaloacetate → H+ + CoA + Citrate  (cytosol)
   Genes: NODE_2_846035_847456
   KEGG R00351; MetaNetX MNXR96920

4. citrate hydroxymutase, EC 4.2.1.3, 4.2.1.4
   Citrate ⇌ Isocitrate  (cytosol)
   Genes: NODE_1_1901668_1903815
   KEGG R01324; MetaNetX MNXR95384

5. Isocitrate:NADP+ oxidoreductase (decarboxylating), EC 1.1.1.42
   NADP + Isocitrate → CO2 + 2-Oxoglutarate + NADPH  (cytosol)
   Genes: NODE_1_1903834_1905009
   KEGG R00267; MetaNetX MNXR100781

6. L-Glutamate:ferredoxin oxidoreductase (transaminating), EC 1.4.7.1
   2 H+ + 2-Oxoglutarate + L-Glutamine + 2 Reducedferredoxin → 2 L-Glutamate + 2 Oxidizedferredoxin  (cytosol)
   Genes: NODE_3_483002_487549

7. L-Glutamate:ammonia ligase (ADP-forming), EC 6.3.1.2
   ATP + L-Glutamate + NH3 → H+ + ADP + Phosphate + L-Glutamine  (cytosol)
   Genes: NODE_2_795526_797712 or NODE_3_497930_500116
   KEGG R00253; MetaNetX MNXR100024

8. Isocitrate:NAD+ oxidoreductase (decarboxylating), EC 1.1.1.87, 1.1.1.286
   NAD + Isocitrate → CO2 + NADH + 2-Oxoglutarate  (cytosol)
   Genes: NODE_5_5965_7014
   KEGG R00709; MetaNetX MNXR100782

9. Isocitrate:NADP+ oxidoreductase (decarboxylating), EC 1.1.1.42
   NADP + Isocitrate ⇌ H+ + NADPH + Oxalosuccinate  (cytosol)
   Genes: NODE_1_1903834_1905009
   KEGG R01899; MetaNetX MNXR105340

10. oxalosuccinate carboxy-lyase (2-oxoglutarate-forming), EC 1.1.1.42
   H+ + Oxalosuccinate → CO2 + 2-Oxoglutarate  (cytosol)
   Genes: NODE_1_1903834_1905009
   KEGG R00268; MetaNetX MNXR105305

11. Isocitrate:NADP+ oxidoreductase, EC 1.1.1.42
   NADP + D-threo-Isocitric acid ⇌ H+ + NADPH + Oxalosuccinate  (cytosol)
   Genes: NODE_1_1903834_1905009

12. Isocitrate:NADP+ oxidoreductase, EC 1.1.1.42
   NADP + D-erythro-Isocitric acid ⇌ H+ + NADPH + Oxalosuccinate  (cytosol)
   Genes: NODE_1_1903834_1905009

13. isocitrate hydro-lyase (cis-aconitate-forming), EC 4.2.1.3, 4.2.1.4
   Isocitrate ⇌ H2O + cis-Aconitate  (cytosol)
   Genes: NODE_1_1901668_1903815
   KEGG R01900; MetaNetX MNXR95387

14. citrate hydro-lyase (cis-aconitate-forming), EC 4.2.1.3, 4.2.1.4
   Citrate ⇌ H2O + cis-Aconitate  (cytosol)
   Genes: NODE_1_1901668_1903815
   KEGG R01325; MetaNetX MNXR95386

15. isocitrate hydro-lyase (cis-aconitate-forming), EC 4.2.1.3, 4.2.1.4
   D-threo-Isocitric acid ⇌ H2O + cis-Aconitate  (cytosol)
   Genes: NODE_1_1901668_1903815

16. isocitrate hydro-lyase (cis-aconitate-forming), EC 4.2.1.3, 4.2.1.4
   D-erythro-Isocitric acid ⇌ H2O + cis-Aconitate  (cytosol)
   Genes: NODE_1_1901668_1903815

17. citrate hydroxymutase, EC 4.2.1.3, 4.2.1.4
   Citrate ⇌ D-threo-Isocitric acid  (cytosol)
   Genes: NODE_1_1901668_1903815

18. Isocitrate:NADP+ oxidoreductase (decarboxylating), EC 1.1.1.42
   NADP + D-threo-Isocitric acid → CO2 + 2-Oxoglutarate + NADPH  (cytosol)
   Genes: NODE_1_1903834_1905009

19. citrate hydroxymutase, EC 4.2.1.3, 4.2.1.4
   Citrate ⇌ D-erythro-Isocitric acid  (cytosol)
   Genes: NODE_1_1901668_1903815

20. Isocitrate:NADP+ oxidoreductase (decarboxylating), EC 1.1.1.42
   NADP + D-erythro-Isocitric acid → CO2 + 2-Oxoglutarate + NADPH  (cytosol)
   Genes: NODE_1_1903834_1905009

21. glutamine synthetase, putative, EC 6.3.1.2
   ATP + NH3 + Undecaprenyl-diphospho-N-acetylmuramoyl-(N-acetylglucosamine)-L-alanyl-D-glutamyl-L-lysyl-D-alanyl-D-alanine → H+ + ADP + Phosphate + Undecaprenyl-diphospho-N-acetylmuramoyl-(N-acetylglucosamine)-L-alanyl-D-glutaminyl-L-lysyl-D-alanyl-D-alanine  (cytosol)
   Genes: NODE_2_795526_797712 or NODE_3_497930_500116

22. glutamine synthetase, putative, EC 6.3.1.2
   ATP + NH3 + Undecaprenyl-diphospho-N-acetylmuramoyl--N-acetylglucosamine-L-ala-D-glu-meso-2-6-diaminopimeloyl-D-ala-D-ala → H+ + ADP + Phosphate + Undecaprenyl-diphospho-N-acetylmuramoyl-(N-acetylglucosamine)-L-alanyl-D-glutaminyl-meso-2,6-diaminopimeloyl-D-alanyl-D-alanine  (cytosol)
   Genes: NODE_2_795526_797712 or NODE_3_497930_500116

Genes: NODE_3_343637_340974, NODE_2_795526_797712, NODE_3_497930_500116, NODE_1_1903834_1905009, NODE_2_846035_847456, NODE_5_5965_7014, NODE_1_1901668_1903815, NODE_3_483002_487549